One subsystem of Lactobacillus casei strain AMBR2 (Tjmoutinho/Lactobacillus), a genome-scale metabolic model of Lacticaseibacillus casei: 4 reactions and 2 genes.
The model file names no subsystems; reactions are grouped by the subsystem or pathway that their identifiers have in BiGG, VMH, KEGG or MetaCyc, so a group may be only a fragment of its pathway.

1. L-Isoleucine:2-oxoglutarate aminotransferase, EC 2.6.1.42
   2-Oxoglutarate + L-Isoleucine <=> L-Glutamate + 3MOP  (cytosol)
   Genes: 1582__SBML_DOTeSBML_DOT__peg_._2007

2. L-Valine:2-oxoglutarate aminotransferase, EC 2.6.1.42, 2.6.1.6
   2-Oxoglutarate + L-Valine <=> L-Glutamate + 3-Methyl-2-oxobutanoate  (cytosol)
   Genes: 1582__SBML_DOTeSBML_DOT__peg_._2007

3. L-Leucine:2-oxoglutarate aminotransferase, EC 2.6.1.42, 2.6.1.6, 2.6.1.67
   2-Oxoglutarate + L-Leucine <=> L-Glutamate + 4MOP  (cytosol)
   Genes: 1582__SBML_DOTeSBML_DOT__peg_._2007

4. acetyl-CoA:propanoyl-CoA 2-C-acetyltransferase, EC 2.3.1.16, 2.3.1.9
   Acetyl-CoA + Propionyl-CoA <=> CoA + 2-Methylacetoacetyl-CoA  (cytosol)
   Genes: 1582__SBML_DOTeSBML_DOT__peg_._827

Subsystem: Valine, leucine and isoleucine degradation